# Biosynthesis of secondary metabolites - Acinetobacter nosocomialis (part 2 of 2)
KEGG pathway ano01110
Organism: Acinetobacter nosocomialis (Prokaryotes > Bacteria > other Gammaproteobacteria > Acinetobacter)
Derived from the reference map by orthology, which does not show that the pathway is active here.

Further reactions:
- Malonyl-CoA <=> Dodecanoyl-[acyl-carrier protein]. Malonyl-CoA + Acetyl-CoA <=> Dodecanoyl-[acyl-carrier protein] (R11671). Catalysed by 3-oxoacyl-[acyl-carrier protein] reductase: fabG (RR32_07605), RR32_08555, RR32_10870, RR32_11895, RR32_14105; enoyl-[acyl-carrier protein] reductase I: RR32_15475; [acyl-carrier-protein] S-malonyltransferase: RR32_14110.
- L-Aspartate <=> Oxaloacetate. L-Aspartate + 2-Oxoglutarate <=> Oxaloacetate + L-Glutamate (R00355, EC 2.6.1.1). Catalysed by aspartate aminotransferase: RR32_05085.
- Pyruvate <=> Phosphoenolpyruvate. ATP + Pyruvate + H2O <=> AMP + Phosphoenolpyruvate + Orthophosphate (R00199, EC 2.7.9.2). Catalysed by pyruvate, water dikinase: RR32_07010.
- Pyruvate <=> Acetyl-CoA. Pyruvate + CoA + NAD+ <=> Acetyl-CoA + CO2 + NADH + H+ (R00209, EC 1.2.1.104). Catalysed by pyruvate dehydrogenase E1 component: aceE (RR32_00785); dihydrolipoyl dehydrogenase: RR32_02730, RR32_03975, RR32_09490; pyruvate dehydrogenase E2 component (dihydrolipoyllysine-residue acetyltransferase): RR32_00790, RR32_09495.
- Oxaloacetate <=> Phosphoenolpyruvate. GTP + Oxaloacetate <=> GDP + Phosphoenolpyruvate + CO2 (R00431, EC 4.1.1.32). Catalysed by phosphoenolpyruvate carboxykinase (GTP): RR32_04170.
- Oxaloacetate <=> Phosphoenolpyruvate. ITP + Oxaloacetate <=> IDP + Phosphoenolpyruvate + CO2 (R00726, EC 4.1.1.32). Catalysed by phosphoenolpyruvate carboxykinase (GTP): RR32_04170.
- Feruloyl-CoA <=> 4-Hydroxy-3-methoxyphenyl-beta-hydroxypropanoyl-CoA. Feruloyl-CoA + H2O <=> 4-Hydroxy-3-methoxyphenyl-beta-hydroxypropanoyl-CoA (R05772, EC 4.1.2.61). Catalysed by feruloyl-CoA hydratase/lyase: RR32_12615.
- 4-Hydroxy-3-methoxyphenyl-beta-hydroxypropanoyl-CoA <=> 4-Hydroxy-3-methoxy-benzaldehyde. 4-Hydroxy-3-methoxyphenyl-beta-hydroxypropanoyl-CoA <=> 4-Hydroxy-3-methoxy-benzaldehyde + Acetyl-CoA (R05773, EC 4.1.2.61). Catalysed by feruloyl-CoA hydratase/lyase: RR32_12615.
- Sinapyl alcohol <=> Syringyl lignin (R03919, EC 1.11.1.21). Catalysed by catalase-peroxidase: RR32_16015.
- L-Tyrosine <=> 3-(4-Hydroxyphenyl)pyruvate. L-Tyrosine + 2-Oxoglutarate <=> 3-(4-Hydroxyphenyl)pyruvate + L-Glutamate (R00734, EC 2.6.1.1, 2.6.1.57, 2.6.1.9). Catalysed by aspartate aminotransferase: RR32_05085; histidinol-phosphate aminotransferase: RR32_14885; aromatic-amino-acid transaminase: RR32_17670.
- Coniferyl alcohol <=> Guaiacyl lignin (R02596, EC 1.11.1.21). Catalysed by catalase-peroxidase: RR32_16015.
- 4-Coumaryl alcohol <=> p-Hydroxyphenyl lignin (R04007, EC 1.11.1.21). Catalysed by catalase-peroxidase: RR32_16015.
- Dimethylallyl diphosphate <=> tRNA containing 6-isopentenyladenosine. Dimethylallyl diphosphate + tRNA adenine <=> Diphosphate + tRNA containing 6-isopentenyladenosine (R01122, EC 2.5.1.75). Catalysed by tRNA dimethylallyltransferase: RR32_07275.
- Dimethylallyl diphosphate <=> 1-Hydroxy-2-methyl-2-butenyl 4-diphosphate. Dimethylallyl diphosphate + 2 Oxidized ferredoxin + H2O <=> 1-Hydroxy-2-methyl-2-butenyl 4-diphosphate + 2 Reduced ferredoxin + 2 H+ (R08210, EC 1.17.7.4). Catalysed by 4-hydroxy-3-methylbut-2-en-1-yl diphosphate reductase: ispH.
- Menaquinone <=> Menaquinol. Menaquinone + H+ + NADH <=> Menaquinol + NAD+ (R02964, EC 1.6.5.2). Catalysed by NAD(P)H dehydrogenase (quinone): RR32_03535; NAD(P)H dehydrogenase (quinone): RR32_02435, RR32_03880, RR32_13985; NAD(P)H dehydrogenase (quinone): RR32_08725.
- Isochorismate <=> (2S,3S)-2,3-Dihydro-2,3-dihydroxybenzoate. Isochorismate + H2O <=> (2S,3S)-2,3-Dihydro-2,3-dihydroxybenzoate + Pyruvate (R03037, EC 3.3.2.1). Catalysed by bifunctional isochorismate lyase / aryl carrier protein: RR32_09150.
- (2S,3S)-2,3-Dihydro-2,3-dihydroxybenzoate <=> 2,3-Dihydroxybenzoate. (2S,3S)-2,3-Dihydro-2,3-dihydroxybenzoate + NAD+ <=> 2,3-Dihydroxybenzoate + NADH + H+ (R01505, EC 1.3.1.28). Catalysed by 2,3-dihydro-2,3-dihydroxybenzoate dehydrogenase: RR32_09165.
- 2,3-Dihydroxybenzoate <=> Enterochelin. 6 ATP + 3 2,3-Dihydroxybenzoate + 3 L-Serine <=> Enterochelin + 6 AMP + 6 Diphosphate (R07644, EC 6.3.2.14). Catalysed by bifunctional isochorismate lyase / aryl carrier protein: RR32_09150; enterobactin synthetase component D / holo-[acyl-carrier protein] synthase: RR32_09190; 2,3-dihydroxybenzoate---[aryl-carrier protein] ligase: entE (RR32_09155).
- Phylloquinol <=> Phylloquinone. Phylloquinone + NADH + H+ <=> Phylloquinol + NAD+ (R03816, EC 1.6.5.2). Catalysed by NAD(P)H dehydrogenase (quinone): RR32_03535; NAD(P)H dehydrogenase (quinone): RR32_02435, RR32_03880, RR32_13985; NAD(P)H dehydrogenase (quinone): RR32_08725.
- Diacetyl <=> (S)-Acetoin. Diacetyl + NADH + H+ <=> (S)-Acetoin + NAD+ (R09078, EC 1.1.1.304). Catalysed by meso-butanediol dehydrogenase / (S,S)-butanediol dehydrogenase / diacetyl reductase: RR32_09485.
- L-Valine <=> 3-Methyl-2-oxobutanoic acid. L-Valine + Pyruvate <=> 3-Methyl-2-oxobutanoic acid + L-Alanine (R01215, EC 2.6.1.66). Catalysed by alanine-synthesizing transaminase: RR32_10595.
- 2-Oxoglutarate <=> Succinyl-CoA. 2-Oxoglutarate + CoA + NAD+ <=> Succinyl-CoA + CO2 + NADH + H+ (R08549, EC 1.2.1.105). Catalysed by 2-oxoglutarate dehydrogenase E1 component: RR32_03965; dihydrolipoyl dehydrogenase: RR32_02730, RR32_03975, RR32_09490; 2-oxoglutarate dehydrogenase E2 component (dihydrolipoamide succinyltransferase): RR32_03970.
- L-Glutamate <=> 2-Oxoglutarate. 2 L-Glutamate + NADP+ <=> L-Glutamine + 2-Oxoglutarate + NADPH + H+ (R00114, EC 1.4.1.13). Catalysed by glutamate synthase (NADPH) large chain: gltB (RR32_01645); glutamate synthase (NADPH) small chain: RR32_01650.
- L-Glutamate <=> L-Glutamyl 5-phosphate. ATP + L-Glutamate <=> ADP + L-Glutamyl 5-phosphate (R00239, EC 2.7.2.11). Catalysed by glutamate 5-kinase: RR32_05140.
- L-Glutamate <=> N-Acetyl-L-glutamate. Acetyl-CoA + L-Glutamate <=> CoA + N-Acetyl-L-glutamate (R00259, EC 2.3.1.1). Catalysed by glutamate N-acetyltransferase / amino-acid N-acetyltransferase: argJ (RR32_14765); amino-acid N-acetyltransferase: RR32_17890.
- N-Acetyl-L-glutamate <=> N-Acetyl-L-glutamate 5-phosphate. ATP + N-Acetyl-L-glutamate <=> ADP + N-Acetyl-L-glutamate 5-phosphate (R02649, EC 2.7.2.8). Catalysed by acetylglutamate kinase: RR32_13770.
- L-Glutamate + L-Aspartate 4-semialdehyde <=> 2-Oxoglutarate + L-2,4-Diaminobutanoate (R06977, EC 2.6.1.76). Catalysed by diaminobutyrate-2-oxoglutarate transaminase: RR32_05355.
- Links L-2,4-Diaminobutanoate and 1,3-Diaminopropane. L-2,4-Diaminobutanoate <=> 1,3-Diaminopropane + CO2 (R07650, EC 4.1.1.86). Catalysed by L-2,4-diaminobutyrate decarboxylase: RR32_05360.
- Uroporphyrinogen I <=> Coproporphyrinogen I. Uroporphyrinogen I <=> Coproporphyrinogen I + 4 CO2 (R04972, EC 4.1.1.37). Catalysed by uroporphyrinogen decarboxylase: RR32_05570.
- Heme <=> Heme O. Heme + H2O + trans,trans-Farnesyl diphosphate <=> Heme O + Diphosphate (R07411, EC 2.5.1.141). Catalysed by heme o synthase: RR32_06980.
- 3-Phospho-D-glycerate <=> 3-Phospho-D-glyceroyl phosphate. ATP + 3-Phospho-D-glycerate <=> ADP + 3-Phospho-D-glyceroyl phosphate (R01512, EC 2.7.2.3). Catalysed by phosphoglycerate kinase: RR32_10170.
- 3-Phospho-D-glycerate <=> 3-Phosphonooxypyruvate. 3-Phospho-D-glycerate + NAD+ <=> 3-Phosphonooxypyruvate + NADH + H+ (R01513, EC 1.1.1.95). Catalysed by D-3-phosphoglycerate dehydrogenase / 2-oxoglutarate reductase: RR32_01820.
- L-Serine <=> Pyruvate. L-Serine <=> Pyruvate + Ammonia (R00220, EC 4.3.1.17, 4.3.1.19). Catalysed by L-serine dehydratase: RR32_11390; threonine dehydratase: RR32_03435, RR32_08275.
- L-Serine <=> O-Phospho-L-serine. O-Phospho-L-serine + H2O <=> L-Serine + Orthophosphate (R00582, EC 3.1.3.3). Catalysed by phosphoserine phosphatase: RR32_00470; phosphoserine / homoserine phosphotransferase: RR32_03525.
- O-Phospho-L-serine <=> 3-Phosphonooxypyruvate. O-Phospho-L-serine + 2-Oxoglutarate <=> 3-Phosphonooxypyruvate + L-Glutamate (R04173, EC 2.6.1.52). Catalysed by phosphoserine aminotransferase: RR32_04700.
- L-Cystathionine <=> L-Homocysteine. L-Cystathionine + H2O <=> L-Homocysteine + Ammonia + Pyruvate (R01286, EC 4.4.1.13). Catalysed by cysteine-S-conjugate beta-lyase: RR32_02170, RR32_11875.
- L-Homocysteine <=> L-Methionine. 5-Methyltetrahydrofolate + L-Homocysteine <=> Tetrahydrofolate + L-Methionine (R00946, EC 2.1.1.13). Catalysed by 5-methyltetrahydrofolate--homocysteine methyltransferase: RR32_13300.
- 2-(2'-Methylthio)ethylmalic acid <=> 3-(2'-Methylthio)ethylmalic acid (R08620, EC 4.2.1.170). Catalysed by 3-isopropylmalate/(R)-2-methylmalate dehydratase large subunit: RR32_15975.
- 2-Oxo-5-methylthiopentanoic acid <=> Homomethionine. 2-Oxo-5-methylthiopentanoic acid + L-Amino acid <=> Homomethionine + 2-Oxo acid (R08622, EC 2.6.1.-). Catalysed by branched-chain amino acid aminotransferase: RR32_02870.
- L-Homocysteine <=> L-Methionine. 5-Methyltetrahydropteroyltri-L-glutamate + L-Homocysteine <=> Tetrahydropteroyltri-L-glutamate + L-Methionine (R04405, EC 2.1.1.14). Catalysed by 5-methyltetrahydropteroyltriglutamate--homocysteine methyltransferase: RR32_14645.
- D-Glycerate <=> 2-Phospho-D-glycerate. D-Glycerate + ATP <=> 2-Phospho-D-glycerate + ADP (R08572, EC 2.7.1.165). Catalysed by glycerate 2-kinase: RR32_04550.
- 2-Phospho-D-glycerate <=> Phosphoenolpyruvate. 2-Phospho-D-glycerate <=> Phosphoenolpyruvate + H2O (R00658, EC 4.2.1.11). Catalysed by enolase 1/2/3: eno (RR32_08370).
- 2-Phospho-D-glycerate <=> 3-Phospho-D-glycerate (R01518, EC 5.4.2.12). Catalysed by 2,3-bisphosphoglycerate-independent phosphoglycerate mutase: RR32_16900.
- Ammonia <=> L-Glutamine. L-Glutamine + H2O <=> L-Glutamate + Ammonia (R00256, EC 3.5.1.2, 3.5.1.38, 6.3.5.5). Catalysed by glutaminase: RR32_13325; carbamoyl-phosphate synthase large subunit: carB; carbamoyl-phosphate synthase small subunit: RR32_04070; glutamin-(asparagin-)ase: RR32_10605.
- L-Proline <=> (S)-1-Pyrroline-5-carboxylate. L-Proline + NAD+ <=> (S)-1-Pyrroline-5-carboxylate + NADH + H+ (R01248, EC 1.5.1.2). Catalysed by pyrroline-5-carboxylate reductase: RR32_12155, RR32_15010.
- L-Proline <=> (S)-1-Pyrroline-5-carboxylate. L-Proline + NADP+ <=> (S)-1-Pyrroline-5-carboxylate + NADPH + H+ (R01251, EC 1.5.1.2). Catalysed by pyrroline-5-carboxylate reductase: RR32_12155, RR32_15010.
- L-Proline <=> (S)-1-Pyrroline-5-carboxylate. L-Proline + Quinone <=> (S)-1-Pyrroline-5-carboxylate + Hydroquinone (R01253, EC 1.5.5.2). Catalysed by RHH-type transcriptional regulator, proline utilization regulon repressor / proline dehydrogenase / delta 1-pyrroline-5-carboxylate dehydrogenase: putA (RR32_10250).
- ATP + Glycerol <=> ADP + sn-Glycerol 3-phosphate (R00847, EC 2.7.1.30). Catalysed by glycerol kinase: glpK (RR32_04160).
- Links Triacylglycerol and 1,2-Diacyl-sn-glycerol. Triacylglycerol + H2O <=> 1,2-Diacyl-sn-glycerol + Fatty acid (R02250, EC 3.1.1.3). Catalysed by triacylglycerol lipase: RR32_01785.
- CDP-diacylglycerol <=> Phosphatidylserine. CDP-diacylglycerol + L-Serine <=> CMP + Phosphatidylserine (R01800, EC 2.7.8.8). Catalysed by CDP-diacylglycerol---serine O-phosphatidyltransferase: RR32_02510.
- Phosphatidylserine <=> Phosphatidylethanolamine. Phosphatidylserine <=> Phosphatidylethanolamine + CO2 (R02055, EC 4.1.1.65). Catalysed by phosphatidylserine decarboxylase: RR32_00505.
- Phosphatidate <=> CDP-diacylglycerol. CTP + Phosphatidate <=> Diphosphate + CDP-diacylglycerol (R01799, EC 2.7.7.41). Catalysed by phosphatidate cytidylyltransferase: RR32_07955.
- Phosphatidylcholine <=> 1,2-Diacyl-sn-glycerol. Phosphatidylcholine + H2O <=> 1,2-Diacyl-sn-glycerol + Choline phosphate (R01312, EC 3.1.4.3). Catalysed by phospholipase C: RR32_07645, RR32_17830.
- 1,2-Diacyl-sn-glycerol <=> Phosphatidate. ATP + 1,2-Diacyl-sn-glycerol <=> ADP + Phosphatidate (R02240, EC 2.7.1.107). Catalysed by diacylglycerol kinase (ATP): RR32_04195.
- Links Triacylglycerol and 1,2-Diacyl-sn-glycerol. Triacylglycerol + CoA <=> 1,2-Diacyl-sn-glycerol + Acyl-CoA (R02251, EC 2.3.1.20). Catalysed by wax synthase / diacylglycerol O-acyltransferase: RR32_03515.
- Phosphatidylcholine <=> (9Z,12Z,15Z)-Octadecatrienoic acid. Phosphatidylcholine + H2O <=> 1-Acyl-sn-glycero-3-phosphocholine + (9Z,12Z,15Z)-Octadecatrienoic acid (R07859, EC 3.1.1.4). Catalysed by phospholipase A1/A2: RR32_08260.
- Phosphatidylcholine <=> (9Z,12Z,15Z)-Octadecatrienoic acid. Phosphatidylcholine + H2O <=> 2-Acyl-sn-glycero-3-phosphocholine + (9Z,12Z,15Z)-Octadecatrienoic acid (R07860, EC 3.1.1.32). Catalysed by phospholipase A1/A2: RR32_08260.
- Phosphatidylethanolamine <=> 1,2-Diacyl-sn-glycerol. Phosphatidylethanolamine + H2O <=> 1,2-Diacyl-sn-glycerol + Ethanolamine phosphate (R02052, EC 3.1.4.3). Catalysed by phospholipase C: RR32_07645, RR32_17830.
- ADP <=> ATP. ATP + NDP <=> ADP + Nucleoside triphosphate (R00331, EC 2.7.4.6). Catalysed by nucleoside-diphosphate kinase: RR32_15555.
- L-Glutamate 5-semialdehyde <=> L-Glutamyl 5-phosphate. L-Glutamate 5-semialdehyde + Orthophosphate + NADP+ <=> L-Glutamyl 5-phosphate + NADPH + H+ (R03313, EC 1.2.1.41). Catalysed by glutamate-5-semialdehyde dehydrogenase: RR32_15595.
- N-Acetyl-L-glutamate 5-semialdehyde <=> N-Acetyl-L-glutamate 5-phosphate. N-Acetyl-L-glutamate 5-semialdehyde + Orthophosphate + NADP+ <=> N-Acetyl-L-glutamate 5-phosphate + NADPH + H+ (R03443, EC 1.2.1.38). Catalysed by N-acetyl-gamma-glutamyl-phosphate reductase: RR32_08295.
- sn-Glycerol 3-phosphate <=> Glycerone phosphate. sn-Glycerol 3-phosphate + NAD+ <=> Glycerone phosphate + NADH + H+ (R00842, EC 1.1.1.94). Catalysed by glycerol-3-phosphate dehydrogenase (NAD(P)+): RR32_06340.
- sn-Glycerol 3-phosphate <=> Glycerone phosphate. sn-Glycerol 3-phosphate + NADP+ <=> Glycerone phosphate + NADPH + H+ (R00844, EC 1.1.1.94). Catalysed by glycerol-3-phosphate dehydrogenase (NAD(P)+): RR32_06340.
- sn-Glycerol 3-phosphate <=> Glycerone phosphate. sn-Glycerol 3-phosphate + FAD <=> Glycerone phosphate + FADH2 (R00848, EC 1.1.5.3). Catalysed by glycerol-3-phosphate dehydrogenase: RR32_04165.
- sn-Glycerol 3-phosphate <=> 1-Acyl-sn-glycerol 3-phosphate. sn-Glycerol 3-phosphate + Acyl-CoA <=> 1-Acyl-sn-glycerol 3-phosphate + CoA (R00851, EC 2.3.1.15). Catalysed by glycerol-3-phosphate O-acyltransferase: RR32_02130.
- D-Ribulose 5-phosphate <=> D-Xylulose 5-phosphate (R01529, EC 5.1.3.1). Catalysed by ribulose-phosphate 3-epimerase: RR32_14805.
- 2-Polyprenyl-6-methoxyphenol <=> 2-Polyprenyl-6-methoxy-1,4-benzoquinone. 2-Polyprenyl-6-methoxyphenol + Oxygen <=> 2-Polyprenyl-6-methoxy-1,4-benzoquinone + H2O (R08773, EC 1.14.13.-). Catalysed by 2-octaprenyl-6-methoxyphenol hydroxylase: RR32_12920.
- 2-Polyprenyl-6-methoxy-1,4-benzoquinone <=> 2-Polyprenyl-3-methyl-6-methoxy-1,4-benzoquinone. 2-Polyprenyl-6-methoxy-1,4-benzoquinone + S-Adenosyl-L-methionine <=> 2-Polyprenyl-3-methyl-6-methoxy-1,4-benzoquinone + S-Adenosyl-L-homocysteine (R08774). Catalysed by demethylmenaquinone methyltransferase / 2-methoxy-6-polyprenyl-1,4-benzoquinol methylase: RR32_16310.
- 2-Polyprenyl-3-methyl-6-methoxy-1,4-benzoquinone <=> 2-Polyprenyl-3-methyl-5-hydroxy-6-methoxy-1,4-benzoquinone. 2-Polyprenyl-3-methyl-6-methoxy-1,4-benzoquinone + Reduced acceptor + Oxygen <=> 2-Polyprenyl-3-methyl-5-hydroxy-6-methoxy-1,4-benzoquinone + Acceptor + H2O (R08775, EC 1.14.13.-). Catalysed by 3-demethoxyubiquinol 3-hydroxylase: RR32_07175.
- D-Fructose 1,6-bisphosphate <=> Glycerone phosphate + D-Glyceraldehyde 3-phosphate (R01068, EC 4.1.2.13). Catalysed by fructose-bisphosphate aldolase, class II: RR32_10160.
- D-Glyceraldehyde 3-phosphate <=> Glycerone phosphate (R01015, EC 5.3.1.1). Catalysed by triosephosphate isomerase (TIM): RR32_16425.
- D-Glyceraldehyde 3-phosphate <=> 3-Phospho-D-glyceroyl phosphate. D-Glyceraldehyde 3-phosphate + Orthophosphate + NAD+ <=> 3-Phospho-D-glyceroyl phosphate + NADH + H+ (R01061, EC 1.2.1.12). Catalysed by glyceraldehyde 3-phosphate dehydrogenase (phosphorylating): RR32_05120, RR32_12440.
- D-Glyceraldehyde 3-phosphate + D-Fructose 6-phosphate <=> D-Erythrose 4-phosphate + D-Xylulose 5-phosphate. D-Fructose 6-phosphate + D-Glyceraldehyde 3-phosphate <=> D-Erythrose 4-phosphate + D-Xylulose 5-phosphate (R01067, EC 2.2.1.1). Catalysed by transketolase: RR32_10290.
- D-Glyceraldehyde 3-phosphate + Sedoheptulose 7-phosphate <=> D-Xylulose 5-phosphate + D-Ribose 5-phosphate. Sedoheptulose 7-phosphate + D-Glyceraldehyde 3-phosphate <=> D-Ribose 5-phosphate + D-Xylulose 5-phosphate (R01641, EC 2.2.1.1). Catalysed by transketolase: RR32_10290.
- D-Ribose 5-phosphate <=> 5-Phospho-alpha-D-ribose 1-diphosphate. ATP + D-Ribose 5-phosphate <=> AMP + 5-Phospho-alpha-D-ribose 1-diphosphate (R01049, EC 2.7.6.1). Catalysed by ribose-phosphate pyrophosphokinase: RR32_08880, RR32_14050.
- D-Ribose 5-phosphate <=> D-Ribulose 5-phosphate (R01056, EC 5.3.1.6). Catalysed by ribose 5-phosphate isomerase A: RR32_08280.
- D-Glyceraldehyde 3-phosphate + Sedoheptulose 7-phosphate <=> D-Erythrose 4-phosphate + D-Fructose 6-phosphate. Sedoheptulose 7-phosphate + D-Glyceraldehyde 3-phosphate <=> D-Erythrose 4-phosphate + D-Fructose 6-phosphate (R08575, EC 2.2.1.2). Catalysed by transaldolase: RR32_07585.
- D-Fructose 6-phosphate <=> D-Fructose 1,6-bisphosphate. D-Fructose 1,6-bisphosphate + H2O <=> D-Fructose 6-phosphate + Orthophosphate (R00762, EC 3.1.3.11). Catalysed by fructose-1,6-bisphosphatase I: RR32_04800.
- 2-Oxoadipate <=> Glutaryl-CoA. 2-Oxoadipate + CoA + NAD+ <=> Glutaryl-CoA + CO2 + NADH + H+ (R01933, EC 1.2.1.-). Catalysed by dihydrolipoyl dehydrogenase: RR32_02730, RR32_03975, RR32_09490; 2-oxoglutarate dehydrogenase E2 component (dihydrolipoamide succinyltransferase): RR32_03970.
- Glutaryl-CoA <=> Crotonoyl-CoA. Glutaryl-CoA + Electron-transferring flavoprotein <=> Crotonoyl-CoA + Reduced electron-transferring flavoprotein + CO2 (R02488, EC 1.3.8.6). Catalysed by glutaryl-CoA dehydrogenase: RR32_14720.
- Indole <=> L-Tryptophan. L-Serine + Indole <=> L-Tryptophan + H2O (R00674, EC 4.2.1.20). Catalysed by tryptophan synthase alpha chain: RR32_03040; tryptophan synthase beta chain: RR32_03010, RR32_09540.
- Shikimate <=> 3-Dehydroshikimate. Shikimate + PQQ <=> 3-Dehydroshikimate + PQQH2 (R02415, EC 1.1.5.8). Catalysed by quinate dehydrogenase (quinone): RR32_08455.
- Urea <=> Urea-1-carboxylate. ATP + Urea + HCO3- <=> ADP + Orthophosphate + Urea-1-carboxylate (R00774, EC 6.3.4.6). Catalysed by urea/guanidine carboxylase: RR32_11640.
- Urea-1-carboxylate <=> CO2. Urea-1-carboxylate + H2O <=> 2 CO2 + 2 Ammonia (R00005, EC 3.5.1.54). Catalysed by allophanate hydrolase: RR32_11610.
- Propanoyl-CoA <=> (S)-Methylmalonyl-CoA. ATP + Propanoyl-CoA + HCO3- <=> ADP + Orthophosphate + (S)-Methylmalonyl-CoA (R01859, EC 6.4.1.3). Catalysed by acetyl-CoA/propionyl-CoA/long-chain acyl-CoA carboxylase, biotin carboxylase, biotin carboxyl carrier protein: RR32_11700.
- Prephenate <=> 3-(4-Hydroxyphenyl)pyruvate. Prephenate + NAD+ <=> 3-(4-Hydroxyphenyl)pyruvate + CO2 + NADH + H+ (R01728, EC 1.3.1.12). Catalysed by cyclohexadieny/prephenate dehydrogenase / 3-phosphoshikimate 1-carboxyvinyltransferase: RR32_06240.
- Isocitrate <=> Oxalosuccinate. Isocitrate + NADP+ <=> Oxalosuccinate + NADPH + H+ (R01899, EC 1.1.1.42). Catalysed by isocitrate dehydrogenase: RR32_05230, RR32_05240.
- Oxalosuccinate <=> 2-Oxoglutarate. Oxalosuccinate <=> 2-Oxoglutarate + CO2 (R00268, EC 1.1.1.42). Catalysed by isocitrate dehydrogenase: RR32_05230, RR32_05240.
- (S)-Malate <=> Oxaloacetate. (S)-Malate + Quinone <=> Oxaloacetate + Hydroquinone (R00361, EC 1.1.5.4). Catalysed by malate dehydrogenase (quinone): RR32_13515.
- (S)-Malate <=> Fumarate. (S)-Malate <=> Fumarate + H2O (R01082, EC 4.2.1.2). Catalysed by fumarate hydratase, class I: RR32_15635; fumarate hydratase, class II: RR32_07875.
- D-Glucose 1-phosphate <=> alpha-D-Glucose 6-phosphate (R00959, EC 5.4.2.2). Catalysed by phosphomannomutase / phosphoglucomutase: RR32_13775.
- alpha-D-Glucose 6-phosphate <=> beta-D-Glucose 6-phosphate (R02739, EC 5.3.1.9). Catalysed by glucose-6-phosphate isomerase: RR32_17710.
- D-Glucono-1,5-lactone 6-phosphate <=> 6-Phospho-D-gluconate. D-Glucono-1,5-lactone 6-phosphate + H2O <=> 6-Phospho-D-gluconate (R02035, EC 3.1.1.31). Catalysed by 6-phosphogluconolactonase: RR32_07195.
- alpha-D-Glucose 6-phosphate <=> beta-D-Fructose 6-phosphate (R02740, EC 5.3.1.9). Catalysed by glucose-6-phosphate isomerase: RR32_17710.
- alpha-D-Glucose 6-phosphate <=> D-Fructose 6-phosphate (R13199, EC 5.3.1.9). Catalysed by glucose-6-phosphate isomerase: RR32_17710.
- D-Glucose 1-phosphate <=> D-Glucose 6-phosphate (R08639, EC 5.4.2.2). Catalysed by phosphomannomutase / phosphoglucomutase: RR32_13775.
- D-Gluconic acid <=> 6-Phospho-D-gluconate. ATP + D-Gluconic acid <=> ADP + 6-Phospho-D-gluconate (R01737, EC 2.7.1.12). Catalysed by gluconokinase: RR32_15605.
- D-Glucose <=> D-Glucono-1,5-lactone. D-Glucose + Ubiquinone <=> D-Glucono-1,5-lactone + Ubiquinol (R06620, EC 1.1.5.2). Catalysed by quinoprotein glucose dehydrogenase: RR32_03140, RR32_08075.
- D-Glucose 6-phosphate <=> D-Fructose 6-phosphate (R00771, EC 5.3.1.9). Catalysed by glucose-6-phosphate isomerase: RR32_17710.
- 1D-myo-Inositol 3-phosphate <=> myo-Inositol. 1D-myo-Inositol 3-phosphate + H2O <=> myo-Inositol + Orthophosphate (R01187, EC 3.1.3.25). Catalysed by myo-inositol-1(or 4)-monophosphatase: RR32_02055.
- L-Homoserine <=> O-Succinyl-L-homoserine. Succinyl-CoA + L-Homoserine <=> CoA + O-Succinyl-L-homoserine (R01777, EC 2.3.1.46). Catalysed by homoserine O-acetyltransferase/O-succinyltransferase: RR32_15680.
- Succinate <=> Succinyl-CoA. ATP + Succinate + CoA <=> ADP + Orthophosphate + Succinyl-CoA (R00405, EC 6.2.1.5). Catalysed by succinyl-CoA synthetase alpha subunit: RR32_03985; succinyl-CoA synthetase beta subunit: sucC (RR32_03980).
- Succinate <=> Fumarate. Quinone + Succinate <=> Hydroquinone + Fumarate (R02164, EC 1.3.5.1). Catalysed by succinate dehydrogenase flavoprotein subunit: RR32_03955; succinate dehydrogenase iron-sulfur subunit: sdhB (RR32_03960); succinate dehydrogenase cytochrome b subunit: RR32_03945; succinate dehydrogenase membrane anchor subunit: RR32_03950.
- Succinate <=> Succinyl-CoA. Succinyl-CoA + Acetate <=> Acetyl-CoA + Succinate (R10343, EC 2.8.3.18). Catalysed by succinyl-CoA:acetate CoA-transferase: RR32_01375.
- L-Threonine <=> 2-Oxobutanoate. L-Threonine <=> 2-Oxobutanoate + Ammonia (R00996, EC 4.3.1.19). Catalysed by threonine dehydratase: RR32_03435, RR32_08275.
- beta-Citronellol <=> (R)-(+)-Citronellal. beta-Citronellol + NAD+ <=> (R)-(+)-Citronellal + NADH + H+ (R10125, EC 1.1.1.-). Catalysed by citronellol/citronellal dehydrogenase: RR32_02570.
- Fe-coproporphyrin III <=> Coproporphyrin III. Fe-coproporphyrin III + 2 H+ <=> Coproporphyrin III + Fe2+ (R11329, EC 4.99.1.9). Catalysed by protoporphyrin/coproporphyrin ferrochelatase: RR32_16155.
- Aminofructose 6-phosphate <=> Iminoerythrose 4-phosphate. Aminofructose 6-phosphate + D-Ribose 5-phosphate <=> Iminoerythrose 4-phosphate + Sedoheptulose 7-phosphate (R06590, EC 2.2.1.1). Catalysed by transketolase: RR32_10290.
- AMP <=> ADP. ATP + AMP <=> 2 ADP (R00127, EC 2.7.4.3). Catalysed by adenylate kinase: RR32_13040.
- IMP <=> 1-(5'-Phosphoribosyl)-5-formamido-4-imidazolecarboxamide. IMP + H2O <=> 1-(5'-Phosphoribosyl)-5-formamido-4-imidazolecarboxamide (R01127, EC 3.5.4.10). Catalysed by phosphoribosylaminoimidazolecarboxamide formyltransferase / IMP cyclohydrolase: purH (RR32_06900).
- IMP <=> Xanthosine 5'-phosphate. IMP + NAD+ + H2O <=> Xanthosine 5'-phosphate + NADH + H+ (R01130, EC 1.1.1.205). Catalysed by IMP dehydrogenase: RR32_00815.
- Xanthosine 5'-phosphate <=> Xanthine. Xanthosine 5'-phosphate + Diphosphate <=> Xanthine + 5-Phospho-alpha-D-ribose 1-diphosphate (R02142, EC 2.4.2.22, 2.4.2.8). Catalysed by hypoxanthine phosphoribosyltransferase: RR32_18110; xanthine phosphoribosyltransferase: RR32_02440.
- Xanthosine 5'-phosphate <=> Xanthosine. Xanthosine 5'-phosphate + H2O <=> Xanthosine + Orthophosphate (R02719, EC 3.1.3.5). Catalysed by 5'-nucleotidase: RR32_09130; 5'/3'-nucleotidase: RR32_05465.
- Xanthosine <=> Xanthine. Xanthosine + Orthophosphate <=> Xanthine + alpha-D-Ribose 1-phosphate (R02297, EC 2.4.2.1). Catalysed by purine/pyrimidine-nucleoside phosphorylase: RR32_11890, RR32_16460.
- L-Asparagine <=> L-Aspartate. L-Asparagine + H2O <=> L-Aspartate + Ammonia (R00485, EC 3.5.1.1, 3.5.1.38). Catalysed by L-asparaginase: RR32_15930; glutamin-(asparagin-)ase: RR32_10605.
- Sulfate <=> Adenylyl sulfate. ATP + Sulfate <=> Diphosphate + Adenylyl sulfate (R00529, EC 2.7.7.4). Catalysed by sulfate adenylyltransferase subunit 1: cysN (RR32_13150); sulfate adenylyltransferase subunit 2: RR32_13155.
- Ethanol <=> Acetaldehyde. Ethanol + NADP+ <=> Acetaldehyde + NADPH + H+ (R00746, EC 1.1.1.2). Catalysed by alcohol/geraniol dehydrogenase (NADP+): RR32_00225.
- Ethanol <=> Acetaldehyde. Ethanol + NAD+ <=> Acetaldehyde + NADH + H+ (R00754, EC 1.1.1.1). Catalysed by alcohol dehydrogenase: RR32_03890, RR32_07655; S-(hydroxymethyl)glutathione dehydrogenase / alcohol dehydrogenase: RR32_09050, RR32_18300; alcohol dehydrogenase: RR32_07350.
- 5-Phosphoribosylamine <=> 5-Phospho-alpha-D-ribose 1-diphosphate. 5-Phosphoribosylamine + Diphosphate + L-Glutamate <=> L-Glutamine + 5-Phospho-alpha-D-ribose 1-diphosphate + H2O (R01072, EC 2.4.2.14). Catalysed by amidophosphoribosyltransferase: RR32_06370.
- L-Leucine <=> 4-Methyl-2-oxopentanoate. L-Leucine + 2-Oxoglutarate <=> 4-Methyl-2-oxopentanoate + L-Glutamate (R01090, EC 2.6.1.42). Catalysed by branched-chain amino acid aminotransferase: RR32_02870.
- Butanoyl-CoA <=> Crotonoyl-CoA. Butanoyl-CoA + FAD <=> FADH2 + Crotonoyl-CoA (R01175, EC 1.3.8.1, 1.3.8.7). Catalysed by butyryl-CoA dehydrogenase: RR32_17500; acyl-CoA dehydrogenase: RR32_02555, RR32_08490, RR32_09790, RR32_12630.
- alpha-D-Glucose <=> beta-D-Glucose (R01602, EC 5.1.3.3). Catalysed by aldose 1-epimerase: RR32_13310.
- Apo-[acyl-carrier protein] <=> Acyl-carrier protein. CoA + Apo-[acyl-carrier protein] <=> Adenosine 3',5'-bisphosphate + Acyl-carrier protein (R01625, EC 2.7.8.7). Catalysed by enterobactin synthetase component D / holo-[acyl-carrier protein] synthase: RR32_09190.
- (S)-3-Hydroxybutanoyl-CoA <=> Acetoacetyl-CoA. (S)-3-Hydroxybutanoyl-CoA + NAD+ <=> Acetoacetyl-CoA + NADH + H+ (R01975, EC 1.1.1.35). Catalysed by 3-hydroxyacyl-CoA dehydrogenase / enoyl-CoA hydratase / 3-hydroxybutyryl-CoA epimerase: RR32_03115; 3-hydroxyacyl-CoA dehydrogenase / enoyl-CoA hydratase / 3-hydroxybutyryl-CoA epimerase / enoyl-CoA isomerase: fadB (RR32_16545).
- N-Acetylornithine <=> N-Acetyl-L-glutamate 5-semialdehyde. N-Acetylornithine + 2-Oxoglutarate <=> N-Acetyl-L-glutamate 5-semialdehyde + L-Glutamate (R02283, EC 2.6.1.11). Catalysed by acetylornithine/N-succinyldiaminopimelate aminotransferase: RR32_08160.
- Long-chain aldehyde <=> Long-chain acyl-CoA. Long-chain aldehyde + CoA + NADP+ <=> Long-chain acyl-CoA + NADPH + H+ (R02620, EC 1.2.1.-). Catalysed by fatty acyl-CoA reductase: RR32_01400.
- Long-chain alcohol <=> Wax ester. Long-chain acyl-CoA + Long-chain alcohol <=> CoA + Wax ester (R13459, EC 2.3.1.75). Catalysed by wax synthase / diacylglycerol O-acyltransferase: RR32_03515.
- (R,R)-Butane-2,3-diol <=> (R)-Acetoin. (R,R)-Butane-2,3-diol + NAD+ <=> (R)-Acetoin + NADH + H+ (R02946, EC 1.1.1.4). Catalysed by (R,R)-butanediol dehydrogenase / meso-butanediol dehydrogenase / diacetyl reductase: RR32_09480; meso-butanediol dehydrogenase / (S,S)-butanediol dehydrogenase / diacetyl reductase: RR32_09485.
- (S)-3-Hydroxybutanoyl-CoA <=> Crotonoyl-CoA. (S)-3-Hydroxybutanoyl-CoA <=> Crotonoyl-CoA + H2O (R03026, EC 4.2.1.17). Catalysed by enoyl-CoA hydratase: RR32_11140, RR32_11355, RR32_17495; 3-hydroxyacyl-CoA dehydrogenase / enoyl-CoA hydratase / 3-hydroxybutyryl-CoA epimerase: RR32_03115; 3-hydroxyacyl-CoA dehydrogenase / enoyl-CoA hydratase / 3-hydroxybutyryl-CoA epimerase / enoyl-CoA isomerase: fadB.
- (S)-2-Methylbutanoyl-CoA <=> 2-Methylbut-2-enoyl-CoA. (S)-2-Methylbutanoyl-CoA + Acceptor <=> 2-Methylbut-2-enoyl-CoA + Reduced acceptor (R03172, EC 1.3.8.1, 1.3.8.7). Catalysed by butyryl-CoA dehydrogenase: RR32_17500; acyl-CoA dehydrogenase: RR32_02555, RR32_08490, RR32_09790, RR32_12630.
- (S,S)-Butane-2,3-diol <=> (S)-Acetoin. (S,S)-Butane-2,3-diol + NAD+ <=> (S)-Acetoin + NADH + H+ (R03707, EC 1.1.1.76). Catalysed by meso-butanediol dehydrogenase / (S,S)-butanediol dehydrogenase / diacetyl reductase: RR32_09485.
- 5-Phosphoribosylamine <=> 5'-Phosphoribosylglycinamide. ATP + 5-Phosphoribosylamine + Glycine <=> ADP + Orthophosphate + 5'-Phosphoribosylglycinamide (R04144, EC 6.3.4.13). Catalysed by phosphoribosylamine---glycine ligase: RR32_06895.
- 5'-Phosphoribosylglycinamide <=> 5'-Phosphoribosyl-N-formylglycinamide. 10-Formyltetrahydrofolate + 5'-Phosphoribosylglycinamide <=> Tetrahydrofolate + 5'-Phosphoribosyl-N-formylglycinamide (R04325, EC 2.1.2.2). Catalysed by phosphoribosylglycinamide formyltransferase 1: RR32_04750.
- 5'-Phosphoribosyl-N-formylglycinamide <=> 2-(Formamido)-N1-(5'-phosphoribosyl)acetamidine. ATP + 5'-Phosphoribosyl-N-formylglycinamide + L-Glutamine + H2O <=> ADP + Orthophosphate + 2-(Formamido)-N1-(5'-phosphoribosyl)acetamidine + L-Glutamate (R04463, EC 6.3.5.3). Catalysed by phosphoribosylformylglycinamidine synthase: RR32_04860.
- 2-(Formamido)-N1-(5'-phosphoribosyl)acetamidine <=> Aminoimidazole ribotide. ATP + 2-(Formamido)-N1-(5'-phosphoribosyl)acetamidine <=> ADP + Orthophosphate + Aminoimidazole ribotide (R04208, EC 6.3.3.1). Catalysed by phosphoribosylformylglycinamidine cyclo-ligase: RR32_04755.
- Aminoimidazole ribotide <=> 5-Carboxyamino-1-(5-phospho-D-ribosyl)imidazole. ATP + Aminoimidazole ribotide + HCO3- <=> ADP + Orthophosphate + 5-Carboxyamino-1-(5-phospho-D-ribosyl)imidazole (R07404, EC 6.3.4.18). Catalysed by 5-(carboxyamino)imidazole ribonucleotide synthase: RR32_18050.
- 5-Carboxyamino-1-(5-phospho-D-ribosyl)imidazole <=> 1-(5-Phospho-D-ribosyl)-5-amino-4-imidazolecarboxylate (R07405, EC 5.4.99.18). Catalysed by 5-(carboxyamino)imidazole ribonucleotide mutase: RR32_18055.
- 1-(5-Phospho-D-ribosyl)-5-amino-4-imidazolecarboxylate <=> 1-(5'-Phosphoribosyl)-5-amino-4-(N-succinocarboxamide)-imidazole. ATP + 1-(5-Phospho-D-ribosyl)-5-amino-4-imidazolecarboxylate + L-Aspartate <=> ADP + Orthophosphate + 1-(5'-Phosphoribosyl)-5-amino-4-(N-succinocarboxamide)-imidazole (R04591, EC 6.3.2.6). Catalysed by phosphoribosylaminoimidazole-succinocarboxamide synthase: RR32_00290.
- 1-(5'-Phosphoribosyl)-5-amino-4-(N-succinocarboxamide)-imidazole <=> 1-(5'-Phosphoribosyl)-5-amino-4-imidazolecarboxamide. 1-(5'-Phosphoribosyl)-5-amino-4-(N-succinocarboxamide)-imidazole <=> Fumarate + 1-(5'-Phosphoribosyl)-5-amino-4-imidazolecarboxamide (R04559, EC 4.3.2.2). Catalysed by adenylosuccinate lyase: RR32_05425.
- 1-(5'-Phosphoribosyl)-5-amino-4-imidazolecarboxamide <=> 1-(5'-Phosphoribosyl)-5-formamido-4-imidazolecarboxamide. 10-Formyltetrahydrofolate + 1-(5'-Phosphoribosyl)-5-amino-4-imidazolecarboxamide <=> Tetrahydrofolate + 1-(5'-Phosphoribosyl)-5-formamido-4-imidazolecarboxamide (R04560, EC 2.1.2.3). Catalysed by phosphoribosylaminoimidazolecarboxamide formyltransferase / IMP cyclohydrolase: purH.
- 5'-Phosphoribosylglycinamide <=> 5'-Phosphoribosyl-N-formylglycinamide. Formate + ATP + 5'-Phosphoribosylglycinamide <=> ADP + Orthophosphate + 5'-Phosphoribosyl-N-formylglycinamide (R06974, EC 6.3.1.21). Catalysed by phosphoribosylglycinamide formyltransferase 2: RR32_10560.
- (2S,3S)-3-Hydroxy-2-methylbutanoyl-CoA <=> 2-Methylacetoacetyl-CoA. (2S,3S)-3-Hydroxy-2-methylbutanoyl-CoA + NAD+ <=> 2-Methylacetoacetyl-CoA + NADH + H+ (R04203, EC 1.1.1.35). Catalysed by 3-hydroxyacyl-CoA dehydrogenase / enoyl-CoA hydratase / 3-hydroxybutyryl-CoA epimerase: RR32_03115; 3-hydroxyacyl-CoA dehydrogenase / enoyl-CoA hydratase / 3-hydroxybutyryl-CoA epimerase / enoyl-CoA isomerase: fadB.
- (2S,3S)-3-Hydroxy-2-methylbutanoyl-CoA <=> 2-Methylbut-2-enoyl-CoA. (2S,3S)-3-Hydroxy-2-methylbutanoyl-CoA <=> 2-Methylbut-2-enoyl-CoA + H2O (R04204, EC 4.2.1.17). Catalysed by enoyl-CoA hydratase: RR32_11140, RR32_11355, RR32_17495; 3-hydroxyacyl-CoA dehydrogenase / enoyl-CoA hydratase / 3-hydroxybutyryl-CoA epimerase: RR32_03115; 3-hydroxyacyl-CoA dehydrogenase / enoyl-CoA hydratase / 3-hydroxybutyryl-CoA epimerase / enoyl-CoA isomerase: fadB.
- 2-Octaprenyl-6-methoxy-1,4-benzoquinone <=> 2-Octaprenyl-3-methyl-6-methoxy-1,4-benzoquinone. 2-Octaprenyl-6-methoxy-1,4-benzoquinone + S-Adenosyl-L-methionine <=> 2-Octaprenyl-3-methyl-6-methoxy-1,4-benzoquinone + S-Adenosyl-L-homocysteine (R04990). Catalysed by demethylmenaquinone methyltransferase / 2-methoxy-6-polyprenyl-1,4-benzoquinol methylase: RR32_16310.
- 2-Octaprenyl-3-methyl-5-hydroxy-6-methoxy-1,4-benzoquinone <=> Ubiquinone-8. 2-Octaprenyl-3-methyl-5-hydroxy-6-methoxy-1,4-benzoquinone + S-Adenosyl-L-methionine <=> Ubiquinone-8 + S-Adenosyl-L-homocysteine (R05614, EC 2.1.1.64). Catalysed by 2-polyprenyl-6-hydroxyphenyl methylase / 3-demethylubiquinone-9 3-methyltransferase: RR32_17865.
- meso-2,3-Butanediol <=> (S)-Acetoin. meso-2,3-Butanediol + NAD+ <=> (S)-Acetoin + NADH + H+ (R10504, EC 1.1.1.-). Catalysed by (R,R)-butanediol dehydrogenase / meso-butanediol dehydrogenase / diacetyl reductase: RR32_09480.
- meso-2,3-Butanediol <=> (R)-Acetoin. meso-2,3-Butanediol + NAD+ <=> (R)-Acetoin + NADH + H+ (R10505, EC 1.1.1.-). Catalysed by meso-butanediol dehydrogenase / (S,S)-butanediol dehydrogenase / diacetyl reductase: RR32_09485.
- Very-long-chain acyl-CoA <=> Very-long-chain alpha-carboxyacyl-CoA. ATP + Very-long-chain acyl-CoA + HCO3- <=> ADP + Orthophosphate + Very-long-chain alpha-carboxyacyl-CoA (R13256, EC 6.4.1.-). Catalysed by acetyl-CoA/propionyl-CoA/long-chain acyl-CoA carboxylase, biotin carboxylase, biotin carboxyl carrier protein: RR32_11700.
- UDP-glucose <=> D-Glucose 1-phosphate. UTP + D-Glucose 1-phosphate <=> Diphosphate + UDP-glucose (R00289, EC 2.7.7.9). Catalysed by UTP--glucose-1-phosphate uridylyltransferase: RR32_17720.
- UDP-glucose <=> alpha,alpha'-Trehalose 6-phosphate. UDP-glucose + alpha-D-Glucose 6-phosphate <=> UDP + alpha,alpha'-Trehalose 6-phosphate (R02737, EC 2.4.1.15). Catalysed by trehalose 6-phosphate synthase: RR32_14180.
- alpha,alpha'-Trehalose 6-phosphate <=> alpha,alpha-Trehalose. alpha,alpha'-Trehalose 6-phosphate + H2O <=> alpha,alpha-Trehalose + Orthophosphate (R02778, EC 3.1.3.12). Catalysed by trehalose 6-phosphate phosphatase: RR32_14175.
- Enzyme N6-(dihydrolipoyl)lysine + NAD+ <=> Enzyme N6-(lipoyl)lysine + NADH + H+ (R07618, EC 1.8.1.4). Catalysed by dihydrolipoyl dehydrogenase: RR32_02730, RR32_03975, RR32_09490.

Modules complete in this genome:
- Valine/isoleucine biosynthesis, pyruvate => valine / 2-oxobutanoate => isoleucine (M00019)
- Cysteine biosynthesis, serine => cysteine (M00021)
- Shikimate pathway, phosphoenolpyruvate + erythrose-4P => chorismate (M00022)
- Tryptophan biosynthesis, chorismate => tryptophan (M00023)
- Phenylalanine biosynthesis, chorismate => phenylpyruvate => phenylalanine (M00024)
- Histidine biosynthesis, PRPP => histidine (M00026)
- Tyrosine biosynthesis, chorismate => arogenate => tyrosine (M00040)
- Glyoxylate cycle (M00012)
- Threonine biosynthesis, aspartate => homoserine => threonine (M00018)
- Heme biosynthesis, plants and bacteria, glutamate => heme (M00121)
- Leucine biosynthesis, 2-oxoisovalerate => 2-oxoisocaproate (M00432)
- Siroheme biosynthesis, glutamyl-tRNA => siroheme (M00846)
